FNEB7-bin-2_model_KBase_model (celawson87/reverseEcology), a genome-scale metabolic model of an organism or community that the file does not name: subsystems with one or two reactions
The model file names no subsystems; reactions are grouped by the subsystem or pathway that their identifiers have in BiGG, VMH, KEGG or MetaCyc, so a group may be only a fragment of its pathway.

Limonene and pinene degradation
1. trans-2-Methyl-5-isopropylhexa-2,5-dienal dehydrogenase, EC 1.2.1.-
   H2O + NAD + trans-2-Methyl-5-isopropylhexa-2,5-dienal ⇌ NADH + 2 H+ + trans-2-Methyl-5-isopropylhexa-2,5-dienoic acid  (cytosol_0)
   Genes: FNEB7-bin-2.genome.CDS.2288 or FNEB7-bin-2.genome.CDS.2289
2. cis-2-Methyl-5-isopropylhexa-2,5-dienal dehydrogenase, EC 1.2.1.-
   H2O + NAD + cis-2-Methyl-5-isopropylhexa-2,5-dienal ⇌ NADH + 2 H+ + cis-2-Methyl-5-isopropylhexa-2,5-dienoic acid  (cytosol_0)
   Genes: FNEB7-bin-2.genome.CDS.2288 or FNEB7-bin-2.genome.CDS.2289

Methane metabolism
1. D arabino hex 3 ulose 6 phosphate isomerase, EC 5.3.1.27
   D-arabino-6-Phospho-hex-3-ulose ⇌ D-fructose-6-phosphate  (cytosol_0)
   Genes: FNEB7-bin-2.genome.CDS.2349 or FNEB7-bin-2.genome.CDS.2458
2. ATP:D-fructose-6-phosphate 1-phosphotransferase, EC 2.7.1.11
   ATP + D-fructose-6-phosphate ⇌ ADP + H+ + D-fructose-1,6-bisphosphate  (cytosol_0)
   Genes: FNEB7-bin-2.genome.CDS.2247

superpathway of purines degradation in plants
1. Guanosine aminohydrolase, EC 3.5.4.15
   H2O + H+ + Guanosine ⇌ NH3 + Xanthosine  (cytosol_0)
   Genes: FNEB7-bin-2.genome.CDS.2208

Ascorbate and aldarate metabolism
1. galactarate hydro lyase 5 dehydro 4 deoxy D glucarate forming, EC 4.2.1.42
   D-Mucic acid → H2O + 5-Dehydro-4-deoxy-D-glucarate  (cytosol_0)
   Genes: FNEB7-bin-2.genome.CDS.464

citrate lyase activation
1. ATP 3 dephospho CoA 5 triphosphoribosyltransferase, EC 2.4.2.52, 2.7.8.25
   ATP + Dephospho-CoA ⇌ Adenine + 2'-(5''-triphosphoribosyl)-3'-dephospho-CoA  (cytosol_0)
   Genes: FNEB7-bin-2.genome.CDS.1842 or FNEB7-bin-2.genome.CDS.1794

Clavulanic acid biosynthesis
1. rxn03762, EC 2.5.1.66
   L-Arginine + Glyceraldehyde3-phosphate ⇌ Phosphate + H+ + L-N2-(2-Carboxyethyl)arginine  (cytosol_0)
   Genes: FNEB7-bin-2.genome.CDS.2472

Riboflavin metabolism
1. ATP:riboflavin 5'-phosphotransferase, EC 2.7.1.26
   ATP + Riboflavin ⇌ ADP + FMN + H+  (cytosol_0)
   Genes: (FNEB7-bin-2.genome.CDS.1551) and (FNEB7-bin-2.genome.CDS.1551)
2. ATP:FMN adenylyltransferase, EC 2.7.7.2
   ATP + FMN → PPi + FAD  (cytosol_0)
   Genes: (FNEB7-bin-2.genome.CDS.1551) and (FNEB7-bin-2.genome.CDS.1551)

Ether lipid metabolism
1. rxn07261, EC 2.7.8.1
   CMP + 2 H+ + Plasmenylethanolamine ⇌ CDPethanolamine + 1-Alkenyl-2-acylglycerol  (cytosol_0)
   Genes: FNEB7-bin-2.genome.CDS.1640
2. CDPethanolamine 1 alkyl 2 acylglycerol ethanolaminephosphotransferase, EC 2.7.8.1
   CDPethanolamine + 1-Alkyl-2-acylglycerol ⇌ CMP + 2 H+ + 1-Alkyl-2-acylglycerophosphoethanolamine  (cytosol_0)
   Genes: FNEB7-bin-2.genome.CDS.1640

Taurine and hypotaurine metabolism
1. L-arginine:taurine amidinotransferase, EC 2.1.4.1
   L-Arginine + Taurine ⇌ Ornithine + Taurocyamine  (cytosol_0)
   Genes: FNEB7-bin-2.genome.CDS.2074 or FNEB7-bin-2.genome.CDS.765

superpathway of chorismate metabolism
1. GTP 7,8-8,9-dihydrolase, EC 3.5.4.16
   H2O + GTP → Formate + H+ + 7,8-Dihydroneopterin 3'-triphosphate  (cytosol_0)
   Genes: FNEB7-bin-2.genome.CDS.2398

Polycyclic aromatic hydrocarbon degradation
1. rxn03921, EC 1.2.1.-
   H2O + NAD + 1-Hydroxy-2-naphthaldehyde ⇌ NADH + 2 H+ + 1-Hydroxy-2-naphthoate  (cytosol_0)
   Genes: FNEB7-bin-2.genome.CDS.2289 or FNEB7-bin-2.genome.CDS.2288
2. 2 formylbenzoate NAD oxidoreductase, EC 1.2.1.78
   H2O + NAD + o-Formylbenzoic acid ⇌ NADH + 2 H+ + Phthalate  (cytosol_0)
   Genes: FNEB7-bin-2.genome.CDS.2289 or FNEB7-bin-2.genome.CDS.2288

Lysine degradation
1. 6-Amino-2-oxohexanoate cyclation
   2-Oxo-6-aminocaproate → H2O + H+ + delta1-Piperideine-2-carboxylate  (cytosol_0)
   Genes: unknown gene
2. N2 D 1 carboxylethyl L lysine NADP oxidoreductase L lysine forming, EC 1.5.1.16
   H2O + NADP + Lysopine ⇌ NADPH + Pyruvate + L-Lysine + H+  (cytosol_0)
   Genes: FNEB7-bin-2.genome.CDS.1574

Chloroalkane and chloroalkene degradation
1. trans-3-Chloro-2-propene-1-ol:NAD+ oxidoreductase, EC 1.1.1.1
   NAD + trans-3-Chloro-2-propene-1-ol ⇌ NADH + H+ + 3-Chloroallyl aldehyde  (cytosol_0)
   Genes: FNEB7-bin-2.genome.CDS.107 or FNEB7-bin-2.genome.CDS.1867
2. cis-3-Chloro-2-propene-1-ol:NAD+ oxidoreductase, EC 1.1.1.1
   NAD + cis-3-Chloro-2-propene-1-ol ⇌ NADH + H+ + cis-3-Chloroallyl aldehyde  (cytosol_0)
   Genes: FNEB7-bin-2.genome.CDS.1867 or FNEB7-bin-2.genome.CDS.107

Nitrogen metabolism
1. carbonate hydro lyase carbon dioxide forming, EC 4.2.1.1
   H+ + H2CO3 ⇌ H2O + CO2  (cytosol_0)
   Genes: FNEB7-bin-2.genome.CDS.1651

Starch and sucrose metabolism
1. 3 phospho D glyceroyl phosphate alpha D glucose 1 phosphate 6 phosphotransferase, EC 2.7.1.106
   H+ + Glucose-1-phosphate + 1,3-Bisphospho-D-glycerate ⇌ 3-Phosphoglycerate + alpha-D-glucose-1,6-biphosphate  (cytosol_0)
   Genes: FNEB7-bin-2.genome.CDS.2247

Flavone and flavonol biosynthesis
1. S Adenosyl L methionine 5 7 4 trihydroxyflavone 4 O methyltransferase, EC 2.1.1.75
   S-Adenosyl-L-methionine + Apigenin ⇌ S-Adenosyl-homocysteine + H+ + Acacetin  (cytosol_0)
   Genes: FNEB7-bin-2.genome.CDS.1987

Butanoate metabolism
1. Acetoin racemase, EC 5.1.2.4
   ACTN ⇌ (S)-Acetoin  (cytosol_0)
   Genes: FNEB7-bin-2.genome.CDS.1859
2. Acetoacetate:CoA ligase (AMP-forming), EC 6.2.1.16
   ATP + CoA + Acetoacetate → PPi + AMP + H+ + Acetoacetyl-CoA  (cytosol_0)
   Genes: FNEB7-bin-2.genome.CDS.2067

sophoraflavanone G biosynthesis
1. dimethylallyl-diphosphate:leachianone-G 2''-dimethylallyltransferase, EC 2.5.1.71
   DMAPP + Leachianone G ⇌ PPi + H+ + Sophoraflavanone G  (cytosol_0)
   Genes: FNEB7-bin-2.genome.CDS.2048
2. dimethylallyl-diphosphate:naringenin 8-dimethylallyltransferase, EC 2.5.1.70
   DMAPP + Naringenin ⇌ PPi + H+ + Flavaprenin  (cytosol_0)
   Genes: FNEB7-bin-2.genome.CDS.1709

Phenylalanine metabolism
1. L phenylalanine carboxy lyase phenylethylamine forming, EC 4.1.1.28, 4.1.1.53
   L-Phenylalanine + H+ → CO2 + Phenethylamine  (cytosol_0)
   Genes: FNEB7-bin-2.genome.CDS.1973 or FNEB7-bin-2.genome.CDS.1974
2. L-Phenylalanine:2-oxoglutarate aminotransferase, EC 2.6.1.1, 2.6.1.5, 2.6.1.57
   2-Oxoglutarate + L-Phenylalanine ⇌ L-Glutamate + Phenylpyruvate  (cytosol_0)
   Genes: FNEB7-bin-2.genome.CDS.2213

galactitol degradation
1. galactitol-1-phosphate:NAD+ oxidoreductase, EC 1.1.1.251
   NAD + Galactitol 1-phosphate ⇌ NADH + L-Tagatose 6-phosphate  (cytosol_0)
   Genes: FNEB7-bin-2.genome.CDS.1384

Fatty Acid Degradation
1. primary_alcohol:NAD+ oxidoreductase, EC 1.1.1.1, 1.1.1.71
   NAD + 1-Alcohol ⇌ NADH + H+ + RCHO  (cytosol_0)
   Genes: FNEB7-bin-2.genome.CDS.1867 or FNEB7-bin-2.genome.CDS.107

Glutathione metabolism
1. L cysteinylglycine dipeptidase, EC 3.4.11.1, 3.4.11.2, 3.4.11.23
   H2O + Cys-Gly ⇌ Glycine + L-Cysteine  (cytosol_0)
   Genes: FNEB7-bin-2.genome.CDS.1414 or FNEB7-bin-2.genome.CDS.2421
2. Thiosulfate:thiol sulfurtransferase, EC 2.8.1.3
   2 GSH + H2S2O3 ⇌ H+ + Sulfite + Oxidized glutathione + H2S  (cytosol_0)
   Genes: FNEB7-bin-2.genome.CDS.1896

L-idonate degradation
1. L-Idonate:NADP oxidoreductase, EC 1.1.1.128, 1.1.1.264
   NADP + L-Idonate ⇌ NADPH + H+ + 5-Dehydrogluconate  (cytosol_0)
   Genes: ((FNEB7-bin-2.genome.CDS.1295)) or ((FNEB7-bin-2.genome.CDS.1295))
2. L-Idonate:NAD oxidoreductase, EC 1.1.1.264, 1.1.1.366
   NAD + L-Idonate ⇌ NADH + H+ + 5-Dehydrogluconate  (cytosol_0)
   Genes: ((FNEB7-bin-2.genome.CDS.1295)) or ((FNEB7-bin-2.genome.CDS.1295))

ATP biosynthesis
1. F1 ATPase, EC 3.6.3.14, 7.1.2.2
   ADP [cytosol_0] + Phosphate [cytosol_0] + 4 H+ [extracellular_0] ⇌ H2O [cytosol_0] + ATP [cytosol_0] + 3 H+ [cytosol_0]
   Genes: (FNEB7-bin-2.genome.CDS.2474 or FNEB7-bin-2.genome.CDS.2063) and (FNEB7-bin-2.genome.CDS.2473) and (FNEB7-bin-2.genome.CDS.2114 or FNEB7-bin-2.genome.CDS.2061) and (FNEB7-bin-2.genome.CDS.2115) and (FNEB7-bin-2.genome.CDS.2113 or FNEB7-bin-2.genome.CDS.2062) and (FNEB7-bin-2.genome.CDS.2119)

D-Alanine metabolism
1. alanine racemase, EC 5.1.1.1
   L-Alanine ⇌ D-Alanine  (cytosol_0)
   Genes: FNEB7-bin-2.genome.CDS.2308

Caprolactam degradation
1. Cyclohexylamine:oxygen oxidoreductase (deaminating), EC 1.4.3.12
   H2O + O2 + Cyclohexanamine ⇌ NH3 + H2O2 + Cyclohexanone  (cytosol_0)
   Genes: FNEB7-bin-2.genome.CDS.2403

Lipopolysaccharide biosynthesis
1. CTP:3-deoxy-D-manno-octulosonate cytidylyltransferase, EC 2.7.7.38
   CTP + KDO → PPi + H+ + CMP-KDO  (cytosol_0)
   Genes: FNEB7-bin-2.genome.CDS.1746

aerobic respiration I (cytochrome c)
1. dihydronicotinamide adenine dinucleotide coenzyme Q reductase, EC 1.6.5.2, 1.6.5.3, 1.6.5.9
   NADH + H+ + Ubiquinone-8 → NAD + Ubiquinol-8  (cytosol_0)
   Genes: FNEB7-bin-2.genome.CDS.1485 or FNEB7-bin-2.genome.CDS.1374 or FNEB7-bin-2.genome.CDS.1484
2. fumarate reductase complex ie FRD involved in anaerobic respiration repressed in aerobic respiration, EC 1.3.5.1, 1.3.99.1
   Succinate + Ubiquinone-8 ⇌ Fumarate + Ubiquinol-8  (cytosol_0)
   Genes: ((FNEB7-bin-2.genome.CDS.1729 or FNEB7-bin-2.genome.CDS.1728)) or ((FNEB7-bin-2.genome.CDS.1729 or FNEB7-bin-2.genome.CDS.1728) and (FNEB7-bin-2.genome.CDS.1727))

Cyanoamino acid metabolism
1. (Z)-phenylacetaldehyde-oxime hydro-lyase, EC 4.99.1.7
   (Z)-Phenylacetaldehyde oxime ⇌ H2O + Benzyl cyanide  (cytosol_0)
   Genes: FNEB7-bin-2.genome.CDS.2308

ophiobolin F biosynthesis
1. geranylgeranyl diphosphate isopentenyl diphosphate transtransferase, EC 2.5.1.81
   Isopentenyldiphosphate + Geranylgeranyl diphosphate → PPi + H+ + pendp  (cytosol_0)
   Genes: FNEB7-bin-2.genome.CDS.1700

enterobacterial common antigen biosynthesis
1. UDP N acetyl D glucosamine undecaprenyl phosphate N acetyl D glucosamine phosphotransferase, EC 2.7.8.33
   UDP-N-acetylglucosamine + Undecaprenylphosphate ⇌ UMP + Undecaprenyl diphospho N-acetyl-glucosamine  (cytosol_0)
   Genes: FNEB7-bin-2.genome.CDS.2121 or FNEB7-bin-2.genome.CDS.2053

Metabolism of xenobiotics by cytochrome P450
1. Trichloroethanol:NAD+ oxidoreductase, EC 1.1.1.1
   NADH + H+ + Chloral hydrate ⇌ H2O + NAD + Trichloroethanol  (cytosol_0)
   Genes: FNEB7-bin-2.genome.CDS.1867 or FNEB7-bin-2.genome.CDS.107

Retinol metabolism
1. Retinol:NAD+ oxidoreductase, EC 1.1.1.1, 1.1.1.105
   NAD + Retinol ⇌ NADH + H+ + Retinal  (cytosol_0)
   Genes: FNEB7-bin-2.genome.CDS.1867 or FNEB7-bin-2.genome.CDS.107

Carbon fixation in photosynthetic organisms
1. D Fructose 6 phosphate D glyceraldehyde 3 phosphate glycolaldehyde transferase, EC 2.2.1.1
   D-fructose-6-phosphate + Glyceraldehyde3-phosphate ⇌ D-Xylulose5-phosphate + D-Erythrose4-phosphate  (cytosol_0)
   Genes: FNEB7-bin-2.genome.CDS.2075

Thiamine metabolism
1. 1-Deoxy-D-xylulose-5-phosphate pyruvate-lyase (carboxylating), EC 2.2.1.7
   Pyruvate + H+ + Glyceraldehyde3-phosphate → CO2 + 1-deoxy-D-xylulose5-phosphate  (cytosol_0)
   Genes: FNEB7-bin-2.genome.CDS.2141
2. ATP:thiamin-phosphate phosphotransferase, EC 2.7.4.16
   ATP + H+ + Thiamine phosphate ⇌ ADP + TPP  (cytosol_0)
   Genes: FNEB7-bin-2.genome.CDS.2280

Zeatin biosynthesis
1. 2-Isopentenyl-diphosphate:ATP delta2-isopentenyltransferase, EC 2.5.1.-, 2.5.1.112
   ATP + DMAPP ⇌ PPi + H+ + Isopentenyl-ATP  (cytosol_0)
   Genes: FNEB7-bin-2.genome.CDS.2399
2. 2-Isopentenyl-diphosphate:ADP delta2-isopentenyltransferase, EC 2.5.1.-, 2.5.1.112
   ADP + DMAPP ⇌ PPi + H+ + Isopentenyl-ADP  (cytosol_0)
   Genes: FNEB7-bin-2.genome.CDS.2399

long-chain fatty acid activation
1. acyl coenzyme A ligase, EC 6.2.1.3
   ATP + CoA + ocdca → PPi + AMP + H+ + strcoa  (cytosol_0)
   Genes: FNEB7-bin-2.genome.CDS.2067
2. acyl coenzyme A ligase, EC 6.2.1.3
   ATP + CoA + Myristic acid → PPi + AMP + H+ + Myristoyl-CoA  (cytosol_0)
   Genes: FNEB7-bin-2.genome.CDS.2067

L-lysine biosynthesis V
1. rxn04658, EC 1.2.1.-
   NADPH + H+ + N2-Acetyl-L-aminoadipyl-delta-phosphate → NADP + Phosphate + N2-Acetyl-L-aminoadipate semialdehyde  (cytosol_0)
   Genes: FNEB7-bin-2.genome.CDS.2288 or FNEB7-bin-2.genome.CDS.2289

Sesquiterpenoid and triterpenoid biosynthesis
1. 2E 6E farnesyl diphosphate lyase 3E 6E alpha farnesene forming, EC 4.2.3.46
   Farnesyldiphosphate ⇌ PPi + H+ + alpha-Farnesene  (cytosol_0)
   Genes: FNEB7-bin-2.genome.CDS.1836

Carbon fixation pathways in prokaryotes
1. Succinate:(acceptor) oxidoreductase, EC 1.3.99.1
   Fumarate + FADH2 → FAD + Succinate + H+  (cytosol_0)
   Genes: (FNEB7-bin-2.genome.CDS.1727) and (FNEB7-bin-2.genome.CDS.1729 or FNEB7-bin-2.genome.CDS.1728)

Glycerolipid metabolism
1. Glycerol:NAD+ oxidoreductase, EC 1.1.1.-, 1.1.1.1, 1.1.1.21
   NAD + Glycerol ⇌ NADH + H+ + D-Glyceraldehyde  (cytosol_0)
   Genes: FNEB7-bin-2.genome.CDS.107 or FNEB7-bin-2.genome.CDS.1867
2. D-Glyceraldehyde:NAD+ oxidoreductase, EC 1.2.1.3
   H2O + NAD + D-Glyceraldehyde → NADH + 2 H+ + Glycerate  (cytosol_0)
   Genes: FNEB7-bin-2.genome.CDS.2005 or FNEB7-bin-2.genome.CDS.2465

Atrazine degradation
1. biuret amidohydrolase, EC 3.5.1.84
   H2O + Biuret ⇌ NH3 + Allophanate  (cytosol_0)
   Genes: FNEB7-bin-2.genome.CDS.1856

superpathway of cytosolic glycolysis (plants), pyruvate dehydrogenase and TCA cycle
1. 2 Oxoglutarate dehydrogenase complex, EC 1.2.1.M9, 1.2.4.2, 1.8.1.4
   NAD + CoA + 2-Oxoglutarate ⇌ NADH + CO2 + Succinyl-CoA  (cytosol_0)
   Genes: FNEB7-bin-2.genome.CDS.2175

Drug metabolism - other enzymes
1. 5'-deoxy-5-fluorocytidine aminohydrolase, EC 3.5.4.5
   H2O + H+ + 5'-Deoxy-5-fluorocytidine ⇌ NH3 + Doxifluridine  (cytosol_0)
   Genes: FNEB7-bin-2.genome.CDS.2343 or FNEB7-bin-2.genome.CDS.2344

superpathway of histidine, purine, and pyrimidine biosynthesis
1. S dihydroorotate quinone oxidoreductase, EC 1.3.3.1, 1.3.5.2
   S-Dihydroorotate + Ubiquinone-8 → Orotate + Ubiquinol-8  (cytosol_0)
   Genes: (FNEB7-bin-2.genome.CDS.552 or FNEB7-bin-2.genome.CDS.553) and (FNEB7-bin-2.genome.CDS.1848)

sedoheptulose bisphosphate bypass
1. ATP:Sedoheptulose 7-phosphate 1-phosphotransferase, EC 2.7.1.11
   ATP + Sedoheptulose7-phosphate ⇌ ADP + H+ + Sedoheptulose 1,7-bisphosphate  (cytosol_0)
   Genes: FNEB7-bin-2.genome.CDS.2247

2'-deoxymugineic acid phytosiderophore biosynthesis
1. S adenosyl L methionine S adenosyl L methionine 3 amino 3 carboxypropyltransferase, EC 2.5.1.43
   3 S-Adenosyl-L-methionine ⇌ 4 H+ + 3 5-Methylthioadenosine + Nicotianamine  (cytosol_0)
   Genes: FNEB7-bin-2.genome.CDS.2193 or FNEB7-bin-2.genome.CDS.2192